lane821s003041_shovill (franciscozorrilla/soil_auxo): Murein Recycling
Organism: an organism or community that the file does not name
19 reactions and 12 genes.
The model file names no subsystems; reactions are grouped by the subsystem or pathway that their identifiers have in BiGG, VMH, KEGG or MetaCyc, so a group may be only a fragment of its pathway.

reaction | equation | compartment | EC | gene rule | PMID
D-alanine-D-alanine dipeptidase | D-Alanyl-D-alanine + H2O -> 2 D-Alanine | cytosol | 3.4.13.22 | contig00015_24 | -
Murein D,D-endopeptidase (murein5px4p) (periplasm) | H2O + Two disacharide linked murein units, pentapeptide crosslinked tetrapeptide (A2pm->D-ala) (middle of chain) -> Two linked disacharide pentapeptide and tetrapeptide murein units (uncrosslinked, middle of chain) | periplasm | - | contig00007_181 | -
Murein D,D-endopeptidase (murein4px4px4p) (periplasm) | H2O + Three disacharide linked murein units (tetrapeptide crosslinked tetrapeptide (A2pm->D-ala) & tetrapeptide corsslinked tetrapeptide (A2pm->D-ala)) (middle of chain) -> Three disacharide linked murein units (tetrapeptide crosslinked tetrapeptide (A2pm->D-ala), one uncrosslinked tetrapaptide) (middle of chain) | periplasm | - | contig00007_181 | -
Murein lytic transglycosylase (murein4px4p4p) (periplasm) | Three disacharide linked murein units (tetrapeptide crosslinked tetrapeptide (A2pm->D-ala), one uncrosslinked tetrapaptide) (middle of chain) -> N-Acetyl-D-glucosamine(anhydrous)N-Acetylmuramyl-tetrapeptide + Two disacharide linked murein units, tetrapeptide corsslinked tetrapeptide (A2pm->D-ala) (middle of chain) | periplasm | - | contig00014_118 | -
N-Acetyl-D-glucosamine(anhydrous)N-Acetylmuramyl-tetrapeptide amidase (periplasm) | N-Acetyl-D-glucosamine(anhydrous)N-Acetylmuramyl-tetrapeptide + H2O -> L-alanine-D-glutamate-meso-2,6-diaminoheptanedioate-D-alanine + N-Acetyl-D-glucosamine(anhydrous)N-Acetylmuramic acid | periplasm | - | - | -
Tetrapeptide (LalaDgluMdapDala) transport via ABC system (periplasm) | L-alanine-D-glutamate-meso-2,6-diaminoheptanedioate-D-alanine [periplasm] + ATP [cytosol] + H2O [cytosol] -> L-alanine-D-glutamate-meso-2,6-diaminoheptanedioate-D-alanine [cytosol] + ADP [cytosol] + H+ [cytosol] + Phosphate [cytosol] | several | - | (contig00011_12 and contig00015_135) or (contig00001_455 and contig00011_12 and contig00015_135) | -
Tetrapeptide L,D-carboxypeptidase | L-alanine-D-glutamate-meso-2,6-diaminoheptanedioate-D-alanine + H2O -> L-alanine-D-glutamate-meso-2,6-diaminoheptanedioate + D-Alanine | cytosol | - | contig00010_153 or contig00015_16 | -
L-alanyl-gamma-D-glutamyl-meso-diaminopimelate hydrolase | L-alanine-D-glutamate-meso-2,6-diaminoheptanedioate + H2O -> Meso-2,6-Diaminoheptanedioate + L-alanine-D-glutamate | cytosol | - | - | -
L-alanyl-gamma-glutamate epimerase | L-alanine-D-glutamate <-> L-alanine-L-glutamate | cytosol | 5.1.1.20 | - | -
L-alanyl-gamma-L-glutamate peptidase | L-alanine-L-glutamate + H2O -> L-Alanine + L-Glutamate | cytosol | 3.4.13.18 | contig00004_179 | -
UDP-N-acetylmuramate:L-alanyl-gamma-D-glutamyl-meso-diaminopimelate ligase | L-alanine-D-glutamate-meso-2,6-diaminoheptanedioate + ATP + UDP-N-acetylmuramate -> ADP + H+ + Phosphate + UDP-N-acetylmuramoyl-L-alanyl-D-gamma-glutamyl-meso-2,6-diaminopimelate | cytosol | - | - | -
Murein D,D-endopeptidase (murein4px4p) (periplasm) | H2O + Two disacharide linked murein units, tetrapeptide corsslinked tetrapeptide (A2pm->D-ala) (middle of chain) -> Two linked disacharide tetrapeptide murein units (uncrosslinked, middle of chain) | periplasm | - | contig00007_181 | -
Murein lytic transglycosylase (murein4p4p) (periplasm) | Two linked disacharide tetrapeptide murein units (uncrosslinked, middle of chain) -> 2 N-Acetyl-D-glucosamine(anhydrous)N-Acetylmuramyl-tetrapeptide | periplasm | - | contig00014_118 | -
Murein L,D-endopeptidase (murein3px3p) (periplasm) | H2O + Two disacharide linked murein units, tripeptide crosslinked tripeptide (A2pm->A2pm) (middle of chain) -> Two linked disacharide tripeptide murein units (uncrosslinked, middle of chain) | periplasm | - | contig00001_334 or contig00002_97 or contig00021_64 | -
Murein lytic transglycosylase (murein3p3p) (periplasm) | Two linked disacharide tripeptide murein units (uncrosslinked, middle of chain) -> 2 N-Acetyl-D-glucosamine(anhydrous)N-Acetylmuramyl-tripeptide | periplasm | - | contig00014_118 | -
N-Acetyl-D-glucosamine(anhydrous)N-Acetylmuramyl-tripeptide amidase (periplasm) | N-Acetyl-D-glucosamine(anhydrous)N-Acetylmuramyl-tripeptide + H2O -> L-alanine-D-glutamate-meso-2,6-diaminoheptanedioate + N-Acetyl-D-glucosamine(anhydrous)N-Acetylmuramic acid | periplasm | - | - | -
Tripeptide (LalaDgluMdap) transport via ABC system (periplasm) | L-alanine-D-glutamate-meso-2,6-diaminoheptanedioate [periplasm] + ATP [cytosol] + H2O [cytosol] -> L-alanine-D-glutamate-meso-2,6-diaminoheptanedioate [cytosol] + ADP [cytosol] + H+ [cytosol] + Phosphate [cytosol] | several | - | (contig00011_12 and contig00015_135) or (contig00001_455 and contig00011_12 and contig00015_135) | -
Murein L,D-endopeptidase (murein5px3p) (periplasm) | H2O + Two disacharide linked murein units, pentapeptide corsslinked tripeptide (A2pm->A2pm) (middle of chain) -> Two linked disacharide pentapeptide and tripeptide murein units (uncrosslinked, middle of chain) | periplasm | - | contig00001_334 or contig00002_97 or contig00021_64 | -
Murein lytic transglycosylase (murein4p3p) (periplasm) | Two linked disacharide tetrapeptide and tripeptide murein units (uncrosslinked, middle of chain) -> N-Acetyl-D-glucosamine(anhydrous)N-Acetylmuramyl-tripeptide + N-Acetyl-D-glucosamine(anhydrous)N-Acetylmuramyl-tetrapeptide | periplasm | - | contig00014_118 | -

Genes: contig00011_12, contig00015_135, contig00001_455, contig00010_153, contig00015_16, contig00015_24, contig00004_179, contig00007_181, contig00001_334, contig00002_97, contig00021_64, contig00014_118